L-threonine degradation I in an organism or community that the file does not name
Subsystem of MGYG000316747.gff (ParkinsonLab/ChickenGIT_modeling), a genome-scale metabolic model of an organism or community that the file does not name. It holds 4 reactions and 4 genes.

1. L-serine ammonia-lyase, EC 4.3.1.17, 4.2.1.13
   L-Serine → Pyruvate + NH3  (cytosol)
   Genes: MGYG000316747_26_16273_17208

2. propanoyl-CoA:phosphate propanoyltransferase, EC 2.3.1.222
   Phosphate + Propionyl-CoA ⇌ CoA + Propionyl phosphate  (cytosol)
   Genes: MGYG000316747_1_21942_22928

3. L-threonine ammonia-lyase (2-oxobutanoate-forming), EC 4.3.1.19, 4.2.1.16
   L-Threonine → NH3 + 2-Oxobutyrate  (cytosol)
   Genes: MGYG000316747_26_16291_17466

4. ATP:branched-chain-fatty-acid 1-phosphotransferase, EC 2.7.2.7, 2.7.2.1, 2.7.2.15, 2.7.2.14
   H+ + ATP + Isobutyrate ⇌ ADP + 2-Methylpropionyl phosphate  (cytosol)
   Genes: MGYG000316747_1_22955_24145

Genes: MGYG000316747_26_16273_17208, MGYG000316747_1_21942_22928, MGYG000316747_26_16291_17466, MGYG000316747_1_22955_24145